# Nitrogen cycle - Catenulispora acidiphila
KEGG pathway cai01310
Organism: Catenulispora acidiphila (Prokaryotes > Bacteria > Actinomycetota > Catenulispora)
Projected from a reference pathway through KEGG orthologs, so not all of it need apply to this organism.
Class: Pathway map

[Dissimilatory nitrate reduction, nitrate => ammonia (module M00530, complete in this genome)]
1. Nitrate => Nitrite. Nitrite + Acceptor + H2O <=> Nitrate + Reduced acceptor (R00798, EC 1.7.99.-). Catalysed by nitrate reductase / nitrite oxidoreductase, alpha subunit: Caci_4478; nitrate reductase / nitrite oxidoreductase, beta subunit: Caci_4477; assimilatory nitrate reductase catalytic subunit: Caci_6177; nitrate reductase gamma subunit: Caci_4475. Alternatively: Nitrate + Hydroquinone <=> Nitrite + Quinone + H2O (R09497, EC 1.7.5.1). Catalysed by nitrate reductase / nitrite oxidoreductase, alpha subunit: Caci_4478; nitrate reductase / nitrite oxidoreductase, beta subunit: Caci_4477; nitrate reductase gamma subunit: Caci_4475.
2. Nitrite => Ammonia. Ammonia + 3 NAD+ + 2 H2O <=> Nitrite + 3 NADH + 3 H+ (R00787, EC 1.7.1.15). Catalysed by nitrite reductase (NADH) large subunit: Caci_6175; nitrite reductase (NADH) small subunit: Caci_6174.

[Modules complete in this genome]
- Dissimilatory nitrate reduction, nitrate => ammonia (M00530)
